One subsystem of Model Exported from COBRA Toolbox (Omid-SH/QFCA_metabolic-network), a genome-scale metabolic model of an organism or community that the file does not name: 70 reactions.
The model file names no subsystems; reactions are grouped by the subsystem or pathway that their identifiers have in BiGG, VMH, KEGG or MetaCyc, so a group may be only a fragment of its pathway.

1. Enterobacterial common antigen transferase (flippase, cytoplasm to periplasm)
   Undecaprenyl-diphospho N-acetylglucosamine-N-acetylmannosaminuronate-N-acetamido-4,6-dideoxy-D-galactose [cytosol] => Undecaprenyl-diphospho N-acetylglucosamine-N-acetylmannosaminuronate-N-acetamido-4,6-dideoxy-D-galactose [periplasm]

2. Enterobacterial common antigen polymerase (periplasm)
   2 Undecaprenyl-diphospho N-acetylglucosamine-N-acetylmannosaminuronate-N-acetamido-4,6-dideoxy-D-galactose => H+ + Undecaprenyl diphosphate + (enterobacterial common antigen)x2 undecaprenyl-diphosphate  (periplasm)

3. Enterobacterial common antigen polymerase (periplasm)
   (enterobacterial common antigen)x2 undecaprenyl-diphosphate + Undecaprenyl-diphospho N-acetylglucosamine-N-acetylmannosaminuronate-N-acetamido-4,6-dideoxy-D-galactose => H+ + Undecaprenyl diphosphate + (enterobacterial common antigen)x3 undecaprenyl-diphosphate  (periplasm)

4. Enterobacterial common antigen polymerase (periplasm)
   Undecaprenyl-diphospho N-acetylglucosamine-N-acetylmannosaminuronate-N-acetamido-4,6-dideoxy-D-galactose + (enterobacterial common antigen)x3 undecaprenyl-diphosphate => H+ + (enterobacterial common antigen)x4 undecaprenyl-diphosphate + Undecaprenyl diphosphate  (periplasm)

5. Enterobacterial common antigen (x4) O-antigen ligase (periplasm)
   Core oligosaccharide lipid A + (enterobacterial common antigen)x4 undecaprenyl-diphosphate => H+ + (enterobacterial common antigen)x4 core oligosaccharide lipid A + Undecaprenyl diphosphate  (periplasm)

6. Enterobacterial common antigen (x4) core oligosaccharide lipid A transport (periplasm to extracellular)
   (enterobacterial common antigen)x4 core oligosaccharide lipid A [periplasm] => (enterobacterial common antigen)x4 core oligosaccharide lipid A [extracellular space]

7. 3-deoxy -D-manno-octulosonic -acid 8-phosphate synthase, EC 2.5.1.55
   H2O + D-Arabinose 5-phosphate + Phosphoenolpyruvate => Phosphate + 3-Deoxy-D-manno-octulosonate 8-phosphate  (cytosol)

8. 3-deoxy-manno-octulosonate-8-phosphatase, EC 3.1.3.45
   H2O + 3-Deoxy-D-manno-octulosonate 8-phosphate => Phosphate + 3-Deoxy-D-manno-2-octulosonate  (cytosol)

9. 3-deoxy-manno-octulosonate cytidylyltransferase, EC 2.7.7.38
   CTP C9H12N3O14P3 + 3-Deoxy-D-manno-2-octulosonate => Diphosphate + CMP-3-deoxy-D-manno-octulosonate  (cytosol)

10. 3-deoxy-D-manno-octulosonic acid transferase, EC 2.4.99.12
   CMP-3-deoxy-D-manno-octulosonate + 2,3,2'3'-Tetrakis(beta-hydroxymyristoyl)-D-glucosaminyl-1,6-beta-D-glucosamine 1,4'-bisphosphate => H+ + CMP C9H12N3O8P + KDO-lipid IV(A)  (cytosol)

11. 3-deoxy-D-manno-octulosonic acid transferase, EC 2.4.99.13
   CMP-3-deoxy-D-manno-octulosonate + KDO-lipid IV(A) => H+ + CMP C9H12N3O8P + KDO(2)-lipid IV(A)  (cytosol)

12. Endotoxin Synthesis (lauroyl transferase), EC 2.3.1.241
   Dodecanoyl-ACP (n-C12:0ACP) + KDO(2)-lipid IV(A) => ACP + KDO(2)-lipid IV(A) with laurate  (cytosol)

13. UAGAAT_f, EC 2.3.1.129
   ACP + UDP-3-O-(3-hydroxytetradecanoyl)-N-acetylglucosamine => (R)-3-Hydroxytetradecanoyl-[acyl-carrier protein] + UDP-N-acetyl-D-glucosamine  (cytosol)

14. UDP-3-O-(3-hydroxymyristoyl)glucosamine acyltransferase, EC 2.3.1.191
   (R)-3-Hydroxytetradecanoyl-[acyl-carrier protein] + UDP-3-O-(3-hydroxytetradecanoyl)-D-glucosamine => H+ + ACP + UDP-2,3-bis(3-hydroxytetradecanoyl)glucosamine  (cytosol)

15. Lipid A disaccaride synthase, EC 2.4.1.182
   2,3-Bis(3-hydroxytetradecanoyl)-beta-D-glucosaminyl 1-phosphate + UDP-2,3-bis(3-hydroxytetradecanoyl)glucosamine => H+ + UDP C9H11N2O12P2 + Lipid A Disaccharide  (cytosol)

16. Tetraacyldisaccharide 4'kinase, EC 2.7.1.130
   ATP C10H12N5O13P3 + Lipid A Disaccharide => ADP C10H12N5O10P2 + H+ + 2,3,2'3'-Tetrakis(beta-hydroxymyristoyl)-D-glucosaminyl-1,6-beta-D-glucosamine 1,4'-bisphosphate  (cytosol)

17. UDP-sugar hydrolase, EC 3.6.1.54
   H2O + UDP-2,3-bis(3-hydroxytetradecanoyl)glucosamine => 2 H+ + UMP C9H11N2O9P + 2,3-Bis(3-hydroxytetradecanoyl)-beta-D-glucosaminyl 1-phosphate  (cytosol)

18. UAGAAT_f, EC 2.3.1.129
   (R)-3-Hydroxytetradecanoyl-[acyl-carrier protein] + UDP-N-acetyl-D-glucosamine => ACP + UDP-3-O-(3-hydroxytetradecanoyl)-N-acetylglucosamine  (cytosol)

19. UDP-3-O-acetylglucosamine deacetylase, EC 3.5.1.108
   H2O + UDP-3-O-(3-hydroxytetradecanoyl)-N-acetylglucosamine => Acetate + UDP-3-O-(3-hydroxytetradecanoyl)-D-glucosamine  (cytosol)

20. Endotoxin Synthesis (myristoyl transferase), EC 2.3.1.243
   Myristoyl-ACP (n-C14:0ACP) + KDO(2)-lipid IV(A) with laurate => ACP + KDO(2)-lipid (A)  (cytosol)

21. Heptosyltransferase I (LPS core synthesis), EC 2.4
   adphep-LD + KDO(2)-lipid (A) => ADP C10H12N5O10P2 + H+ + Heptosyl-kdo2-lipidA  (cytosol)

22. Heptosyltransferase II (LPS core synthesis), EC 2
   adphep-LD + Heptosyl-kdo2-lipidA => ADP C10H12N5O10P2 + H+ + Heptosyl-heptosyl-kdo2-lipidA  (cytosol)

23. LPS heptose kinase I (LPS core synthesis)
   ATP C10H12N5O13P3 + Heptosyl-heptosyl-kdo2-lipidA => ADP C10H12N5O10P2 + H+ + Phospho-heptosyl-heptosyl-kdo2-lipidA  (cytosol)

24. Heptosyltransferase III (LPS core synthesis)
   adphep-LD + Phospho-heptosyl-heptosyl-kdo2-lipidA => ADP C10H12N5O10P2 + H+ + Heptosyl-phospho-heptosyl-heptosyl-kdo2-lipidA  (cytosol)

25. LPS heptose kinase II (LPS core synthesis)
   ATP C10H12N5O13P3 + Heptosyl-phospho-heptosyl-heptosyl-kdo2-lipidA => ADP C10H12N5O10P2 + H+ + Phospho-heptosyl-phospho-heptosyl-heptosyl-kdo2-lipidA  (cytosol)

26. 3-deoxy-D-manno-octulosonic acid transferase III (LPS core biosynthesis)
   Phospho-heptosyl-phospho-heptosyl-heptosyl-kdo2-lipidA + CMP-3-deoxy-D-manno-octulosonate => H+ + CMP C9H12N3O8P + Kdo-phospho-heptosyl-phospho-heptosyl-heptosyl-kdo2-lipidA  (cytosol)

27. Rhamnosyltransferase I (LPS core biosynthesis)
   Kdo-phospho-heptosyl-phospho-heptosyl-heptosyl-kdo2-lipidA + DTDP-L-rhamnose => H+ + DTDP C10H13N2O11P2 + Inner core oligosaccharide lipid A (E coli)  (cytosol)

28. Glucosyltransferase I (LPS core synthesis)
   UDPglucose + Inner core oligosaccharide lipid A (E coli) => H+ + UDP C9H11N2O12P2 + Glucosyl-inner core oligosaccharide lipid A  (cytosol)

29. Galactosyltransferase I (LPS core synthesis)
   Glucosyl-inner core oligosaccharide lipid A + UDPglucose => H+ + UDP C9H11N2O12P2 + Galactosyl-glucosyl-inner core oligosaccharide lipid A  (cytosol)

30. Glucosyltransferase II (LPS core synthesis)
   Galactosyl-glucosyl-inner core oligosaccharide lipid A + UDPglucose => H+ + UDP C9H11N2O12P2 + Glucosyl-galactosyl-glucosyl-inner core oligosaccharide lipid A  (cytosol)

31. Glucosyltransferase III (LPS core synthesis)
   UDPglucose + Glucosyl-galactosyl-glucosyl-inner core oligosaccharide lipid A => H+ + UDP C9H11N2O12P2 + Glucosyl-glucosyl-galactosyl-glucosyl-inner core oligosaccharide lipid A  (cytosol)

32. Heptosyltransferase IV (LPS core synthesis), EC 2.4.1.56
   adphep-LD + Glucosyl-glucosyl-galactosyl-glucosyl-inner core oligosaccharide lipid A => ADP C10H12N5O10P2 + H+ + Core oligosaccharide lipid A  (cytosol)

33. Core oligosaccharide lipid A transport via ABC system (periplasm)
   ATP C10H12N5O13P3 [cytosol] + H2O [cytosol] + Core oligosaccharide lipid A [cytosol] => ADP C10H12N5O10P2 [cytosol] + H+ [cytosol] + Phosphate [cytosol] + Core oligosaccharide lipid A [periplasm]

34. Core oligosaccharide lipid A transport via vector (periplasm to extracellular)
   Core oligosaccharide lipid A [periplasm] => Core oligosaccharide lipid A [extracellular space]

35. Core oligosaccharide lipid A:hexadecanoate transferase (n-C16:0) (extracellular membrane)
   H+ + Core oligosaccharide lipid A + Hexadecanoate (n-C16:0) => H2O + Hepta-acylated core oligosaccharide lipid A (E. coli)  (extracellular space)

36. LA4NTpp
   Core oligosaccharide lipid A + Undecaprenyl phosphate-4-amino-4-deoxy-L-arabinose => 4-Amino-4-deoxy-L-arabinose modified core oligosaccharide lipid A + Undecaprenyl phosphate  (periplasm)

37. Arabinose modified core oligosaccharide lipid A transport via vector (periplasm to extracellular)
   4-Amino-4-deoxy-L-arabinose modified core oligosaccharide lipid A [periplasm] => 4-Amino-4-deoxy-L-arabinose modified core oligosaccharide lipid A [extracellular space]

38. Undecaprenyl phosphate transport (cytoplasm to periplasm)
   Undecaprenyl phosphate [periplasm] => Undecaprenyl phosphate [cytosol]

39. Undecaprenyl phosphate-L-Ara4FN transferase
   Undecaprenyl phosphate + Uridine 5''-diphospho-{beta}-4-deoxy-4-formamido-L-arabinose => UDP C9H11N2O12P2 + Undecaprenyl phosphate-4-amino-4-formyl-L-arabinose  (cytosol)

40. Undecaprenyl phosphate-L-Ara4FN formylase
   H2O + Undecaprenyl phosphate-4-amino-4-formyl-L-arabinose => Formate + Undecaprenyl phosphate-4-amino-4-deoxy-L-arabinose  (cytosol)

41. Transport (cytoplasm to periplasm)
   Undecaprenyl phosphate-4-amino-4-deoxy-L-arabinose [cytosol] => Undecaprenyl phosphate-4-amino-4-deoxy-L-arabinose [periplasm]

42. O16 anitgen (x4) ligase (periplasm)
   Core oligosaccharide lipid A + (O16 antigen)x4 undecaprenyl diphosphate => H+ + Undecaprenyl diphosphate + (O16 antigen)x4 core oligosaccharide lipid A  (periplasm)

43. O16 antigen (x4) core oligosaccharide lipid A transport (periplasm to extracellular)
   (O16 antigen)x4 core oligosaccharide lipid A [periplasm] => (O16 antigen)x4 core oligosaccharide lipid A [extracellular space]

44. Lipid A transport via ABC system (periplasm)
   ATP C10H12N5O13P3 [cytosol] + H2O [cytosol] + KDO(2)-lipid (A) [cytosol] => ADP C10H12N5O10P2 [cytosol] + H+ [cytosol] + Phosphate [cytosol] + KDO(2)-lipid (A) [periplasm]

45. Lipid A transport via vector (periplasm to extracellular)
   KDO(2)-lipid (A) [periplasm] => KDO(2)-lipid (A) [extracellular space]

46. Lipid A:hexadecanoate transferase (n-C16:0) (extracellular membrane)
   H+ + Hexadecanoate (n-C16:0) + KDO(2)-lipid (A) => H2O + Hepta-acylated KDO(2)-lipid (A)  (extracellular space)

47. Phosphoethanolamine transferase (c-C16:1)
   KDO(2)-lipid (A) + Phosphatidylethanolamine (dihexadec-9enoyl, n-C16:1) => 1,2-Diacyl-sn-glycerol (dihexadec-9-enoyl, n-C16:1) + Phosphoethanolamine KDO(2)-lipid (A)  (periplasm)

48. Phosphoethanolamine lipid A transport via vector (periplasm to extracellular)
   Phosphoethanolamine KDO(2)-lipid (A) [periplasm] => Phosphoethanolamine KDO(2)-lipid (A) [extracellular space]

49. Phosphoethanolamine transferase (c-C16:1)
   KDO(2)-lipid (A) + Phosphatidylethanolamine (dioctadec-11-enoyl, n-C18:1) => 1,2-Diacyl-sn-glycerol (dioctadec-11-enoyl, n-C18:1) + Phosphoethanolamine KDO(2)-lipid (A)  (periplasm)

50. Endotoxin Synthesis (palmitoleoyl ACP)
   Cis-hexadec-9-enoyl-[acyl-carrier protein] (n-C16:1) + KDO(2)-lipid IV(A) => ACP + KDO(2)-lipid IV(A) with palmitoleoyl  (cytosol)

51. Endotoxin Synthesis (myristoyl transferase)
   Myristoyl-ACP (n-C14:0ACP) + KDO(2)-lipid IV(A) with palmitoleoyl => ACP + Cold adapted KDO(2)-lipid (A)  (cytosol)

52. Lipid (cold) A transport via ABC system (periplasm)
   ATP C10H12N5O13P3 [cytosol] + H2O [cytosol] + Cold adapted KDO(2)-lipid (A) [cytosol] => ADP C10H12N5O10P2 [cytosol] + H+ [cytosol] + Phosphate [cytosol] + Cold adapted KDO(2)-lipid (A) [periplasm]

53. Cold lipid A transport via vector (periplasm to extracellular)
   Cold adapted KDO(2)-lipid (A) [periplasm] => Cold adapted KDO(2)-lipid (A) [extracellular space]

54. Rhamanosyl-N-acetylglucosamyl-undecaprenyl diphosphate O-acetyltransferase (LPS O16 antigen biosynthesis)
   Acetyl-CoA + Rhamanosyl-N-acetylglucosamyl-undecaprenyl diphosphate => CoA + O-acetyl-rhamanosyl-N-acetylglucosamyl-undecaprenyl diphosphate  (cytosol)

55. Glucosyltransferase I (LPS O16 antigen biosynthesis)
   UDPglucose + O-acetyl-rhamanosyl-N-acetylglucosamyl-undecaprenyl diphosphate => H+ + UDP C9H11N2O12P2 + Glucosyl-O-acetyl-rhamanosyl-N-acetylglucosamyl-undecaprenyl diphosphate  (cytosol)

56. Galactofuranosyltransferase (LPS O16 antigen biosynthesis)
   Glucosyl-O-acetyl-rhamanosyl-N-acetylglucosamyl-undecaprenyl diphosphate + UDP-D-galacto-1,4-furanose => H+ + UDP C9H11N2O12P2 + Galactofuranosyl-glucosyl-O-acetyl-rhamanosyl-N-acetylglucosamyl-undecaprenyl diphosphate  (cytosol)

57. Glucosyltransferase II (LPS O16 antigen biosynthesis)
   UDPglucose + Galactofuranosyl-glucosyl-O-acetyl-rhamanosyl-N-acetylglucosamyl-undecaprenyl diphosphate => H+ + UDP C9H11N2O12P2 + O16 antigen undecaprenyl diphosphate  (cytosol)

58. O16 antigen (flippase, cytoplasm to periplasm)
   O16 antigen undecaprenyl diphosphate [cytosol] => O16 antigen undecaprenyl diphosphate [periplasm]

59. O16 antigen polymerase (periplasm)
   2 O16 antigen undecaprenyl diphosphate => H+ + Undecaprenyl diphosphate + (O16 antigen)x2 undecaprenyl diphosphate  (periplasm)

60. O16 antigen polymerase (periplasm)
   (O16 antigen)x2 undecaprenyl diphosphate + O16 antigen undecaprenyl diphosphate => H+ + Undecaprenyl diphosphate + (O16 antigen)x3 undecaprenyl diphosphate  (periplasm)

61. O16 antigen polymerase (periplasm)
   O16 antigen undecaprenyl diphosphate + (O16 antigen)x3 undecaprenyl diphosphate => H+ + Undecaprenyl diphosphate + (O16 antigen)x4 undecaprenyl diphosphate  (periplasm)

62. Sedoheptulose 7-phosphate isomerase, EC 5.3.1.28
   Sedoheptulose 7-phosphate => D-Glycero-D-manno-heptose 7-phosphate  (cytosol)

63. D-glycero-D-manno-heptose 7-phosphate kinase
   ATP C10H12N5O13P3 + D-Glycero-D-manno-heptose 7-phosphate => ADP C10H12N5O10P2 + H+ + D-Glycero-D-manno-heptose 1,7-bisphosphate  (cytosol)

64. D-glycero-D-manno-heptose 1,7-bisphosphate phosphatase
   H2O + D-Glycero-D-manno-heptose 1,7-bisphosphate => Phosphate + D-Glycero-D-manno-heptose 1-phosphate  (cytosol)

65. D-glycero-D-manno-hepose 1-phosphate adenyltransferase, EC 2.7.7.70
   ATP C10H12N5O13P3 + H+ + D-Glycero-D-manno-heptose 1-phosphate => Diphosphate + adphep-DD  (cytosol)

66. ADP-D-glycero-D-manno-heptose epimerase, EC 5.1.3.20
   adphep-DD => adphep-LD  (cytosol)

67. UDP-glucuronate C-4'' decarboxylase, EC 1.1.1.305
   NAD+ + UDP-D-glucuronate => NADH + CO2 + UDP-4-keto-pyranose  (cytosol)

68. UDPKAAT_f, EC 2.6.1.87
   glu-L + UDP-4-keto-pyranose => 2-Oxoglutarate + Uridine 5''-diphospho-{beta}-4-deoxy-4-amino-L-arabinose  (cytosol)

69. UDPKAAT_f, EC 2.6.1.87
   2-Oxoglutarate + Uridine 5''-diphospho-{beta}-4-deoxy-4-amino-L-arabinose => glu-L + UDP-4-keto-pyranose  (cytosol)

70. UDP-L-Ara4N formyltransferase, EC 2.1.2.13
   10-Formyltetrahydrofolate + Uridine 5''-diphospho-{beta}-4-deoxy-4-amino-L-arabinose => H+ + 5,6,7,8-Tetrahydrofolate + Uridine 5''-diphospho-{beta}-4-deoxy-4-formamido-L-arabinose  (cytosol)

Subsystem: Lipopolysaccharide Biosynthesis / Recycling